Secretion in an organism or community that the file does not name
Subsystem of iMLTC806cdf (csbl/Jenior_CdifficileGENRE_2021), a genome-scale metabolic model of an organism or community that the file does not name. It holds 116 reactions.

Boundary reactions, extracellular, leaves the system: Na+; glycerol; trimethylamine; riboflavin; deoxycytidine; N-acetyl-beta-D-glucosamine; H+; 2-Methylbutyric acid; CO2; CDP-glycerol; UDP-N-acetylglucosamine-enolpyruvate; Co2+; galactitol; 2-dehydro-3-deoxy-D-gluconate; nitrite; glycine; sucrose; ethanol; sn-glycerol-3-phosphate; L-lysine; L-proline; cytosine; D-ribose; L-valine; diacetylchitobiose; 4-aminobenzoate; acetate; Isovalerate; Ca2+; hypoxanthine; L-methionine; L-tryptophan; Acetamide; L-arabinose; D-gluconate; L-alanine; L-leucine; (4S)-4,5-dihydroxypentan-2,3-dione; uridine; 2-O-(6-phospho-alpha-D-mannosyl)-D-glycerate; adenosine; L-isoleucine; dethiobiotin; nicotinate; L-glutamine; esculin; D-methionine; spermidine; xanthine; putrescine; thymidine; ammonia; D-fructose; thiamin; cob(I)alamin; formate; Fe2+; sulfite; 4-aminobenzoate-glutamate; L-fuculose; choline; (S)-malate; chorismate; bicarbonate; maltose; phosphonate; H2; biotin; D-xylose; (R)-pantothenate; 2,3-dihydroxybenzoate; L-threonine; ethanolamine; deoxyadenosine; isobutyric acid; glycine betaine; 5-aminopentanoate; alpha-D-mannose; (2-aminoethyl)phosphonate; L-glutamate; L-aspartate; L-cysteine; esculetin; N-acetylneuraminate; uracil; L-tyrosine; Hydroxylamine; (R)-mevalonate; phosphate; raffinose; H2O; L-histidine; Zn2+; Mg2+; 4-methylphenol; K+; L-arginine; mannitol; beta-D-galactose; nitrate; tagatose; trehalose; inosine; acetone; L-phenylalanine; 2,3-diaminopropanoate; nicotinamide; beta-D-glucose; pyridoxine; cellobiose; isobutanol; L-asparagine; Isocaproate; D-sorbitol; L-serine; alpha-D-glucose.